A KEGG organism pathway
Organism: Acinetobacter baumannii LAC-4 (Prokaryotes > Bacteria > other Gammaproteobacteria > Acinetobacter)
Genes are placed on KEGG's reference pathway by orthology. The organism may not use every step.

## Reaction sequence 1
(1) Oxaloacetate + Propanoyl-CoA <=> 2-Methylcitrate. 2-Methylcitrate + CoA <=> Propanoyl-CoA + Oxaloacetate + H2O (R00931, EC 2.3.3.5). Catalysed by 2-methylcitrate synthase: ABLAC_36760.
(2) 2-Methylcitrate => 2-Methyl-trans-aconitate. 2-Methylcitrate <=> 2-Methyl-trans-aconitate + H2O (R11263, EC 4.2.1.117). Catalysed by 2-methylcitrate dehydratase (2-methyl-trans-aconitate forming): ABLAC_36750.
(3) 2-Methyl-trans-aconitate <=> (Z)-But-2-ene-1,2,3-tricarboxylate (R11264, EC 5.3.3.-). Catalysed by 2-methylaconitate isomerase: ABLAC_07230.
(4) (Z)-But-2-ene-1,2,3-tricarboxylate <=> (2S,3R)-3-Hydroxybutane-1,2,3-tricarboxylate. (2S,3R)-3-Hydroxybutane-1,2,3-tricarboxylate <=> (Z)-But-2-ene-1,2,3-tricarboxylate + H2O (R04425, EC 4.2.1.99). Catalysed by aconitate hydratase 2 / 2-methylisocitrate dehydratase: ABLAC_13780.
(5) (2S,3R)-3-Hydroxybutane-1,2,3-tricarboxylate <=> Succinate. (2S,3R)-3-Hydroxybutane-1,2,3-tricarboxylate <=> Pyruvate + Succinate (R00409, EC 4.1.3.30). Catalysed by methylisocitrate lyase: ABLAC_36770.
(6) Succinate => Fumarate. Quinone + Succinate <=> Hydroquinone + Fumarate (R02164, EC 1.3.5.1). Catalysed by succinate dehydrogenase flavoprotein subunit: ABLAC_07860; succinate dehydrogenase iron-sulfur subunit: ABLAC_07870; succinate dehydrogenase cytochrome b subunit: ABLAC_07840; succinate dehydrogenase membrane anchor subunit: ABLAC_07850.
(7) Fumarate => (S)-Malate. (S)-Malate <=> Fumarate + H2O (R01082, EC 4.2.1.2). Catalysed by fumarate hydratase, class I: ABLAC_33020; fumarate hydratase, class II: ABLAC_15760.
(8) (S)-Malate => Oxaloacetate. (S)-Malate + NAD+ <=> Oxaloacetate + NADH + H+ (R00342, EC 1.1.1.37). Catalysed by malate dehydrogenase: ABLAC_04880. Alternatively: (S)-Malate + Quinone <=> Oxaloacetate + Hydroquinone (R00361, EC 1.1.5.4). Catalysed by malate dehydrogenase (quinone): ABLAC_16920.

## Further reactions
  Propanoyl-CoA <=> Propenoyl-CoA. Electron-transferring flavoprotein + Propanoyl-CoA <=> Reduced electron-transferring flavoprotein + Propenoyl-CoA (R04432, EC 1.3.8.1). Catalysed by butyryl-CoA dehydrogenase: ABLAC_36470.
  Propenoyl-CoA <=> 3-Hydroxypropionyl-CoA. 3-Hydroxypropionyl-CoA <=> Propenoyl-CoA + H2O (R03045, EC 4.2.1.17). Catalysed by enoyl-CoA hydratase: ABLAC_21660, ABLAC_36460, ABLAC_22000; 3-hydroxyacyl-CoA dehydrogenase / enoyl-CoA hydratase / 3-hydroxybutyryl-CoA epimerase: ABLAC_06290; 3-hydroxyacyl-CoA dehydrogenase / enoyl-CoA hydratase / 3-hydroxybutyryl-CoA epimerase / enoyl-CoA isomerase: ABLAC_34810.
  3-Oxopropanoate => Acetyl-CoA. 3-Oxopropanoate + CoA + NAD+ <=> Acetyl-CoA + CO2 + NADH + H+ (R00705, EC 1.2.1.18, 1.2.1.27). Catalysed by malonate-semialdehyde dehydrogenase (acetylating) / methylmalonate-semialdehyde dehydrogenase: ABLAC_36500, ABLAC_12660.
  3-Oxopropanoate => Acetyl-CoA. 3-Oxopropanoate + CoA + NADP+ <=> Acetyl-CoA + CO2 + NADPH + H+ (R00706, EC 1.2.1.18). Catalysed by malonate-semialdehyde dehydrogenase (acetylating) / methylmalonate-semialdehyde dehydrogenase: ABLAC_36500, ABLAC_12660.
  Propanoyl-CoA => (S)-Methylmalonyl-CoA. ATP + Propanoyl-CoA + HCO3- <=> ADP + Orthophosphate + (S)-Methylmalonyl-CoA (R01859, EC 6.4.1.3). Catalysed by acetyl-CoA/propionyl-CoA/long-chain acyl-CoA carboxylase, biotin carboxylase, biotin carboxyl carrier protein: ABLAC_21050.
  Propanoyl-CoA <=> Propionyladenylate. Propionyladenylate + CoA <=> AMP + Propanoyl-CoA (R00926, EC 6.2.1.1). Catalysed by acetyl-CoA synthetase: ABLAC_01900, ABLAC_13570, ABLAC_36480.
  Propionyladenylate <=> Propanoate. ATP + Propanoate <=> Diphosphate + Propionyladenylate (R01354, EC 6.2.1.1). Catalysed by acetyl-CoA synthetase: ABLAC_01900, ABLAC_13570, ABLAC_36480.
  Propanoyl phosphate <=> Propanoyl-CoA. Propanoyl-CoA + Orthophosphate <=> Propanoyl phosphate + CoA (R00921, EC 2.3.1.8). Catalysed by phosphate acetyltransferase: ABLAC_33010.
  Enzyme N6-(dihydrolipoyl)lysine => Enzyme N6-(lipoyl)lysine. Enzyme N6-(dihydrolipoyl)lysine + NAD+ <=> Enzyme N6-(lipoyl)lysine + NADH + H+ (R07618, EC 1.8.1.4). Catalysed by dihydrolipoyl dehydrogenase: ABLAC_07910, ABLAC_25490, ABLAC_05200.
  Propanoate <=> Propanoyl phosphate. ATP + Propanoate <=> ADP + Propanoyl phosphate (R01353, EC 2.7.2.1). Catalysed by acetate kinase: ABLAC_33000.
  3-Oxopropanoate <=> beta-Alanine. L-Alanine + 3-Oxopropanoate <=> Pyruvate + beta-Alanine (R00907, EC 2.6.1.18). Catalysed by beta-alanine--pyruvate transaminase: ABLAC_12650.
  beta-Alanine <=> 3-Oxopropanoate. beta-Alanine + 2-Oxoglutarate <=> 3-Oxopropanoate + L-Glutamate (R00908, EC 2.6.1.19). Catalysed by 4-aminobutyrate aminotransferase: ABLAC_02200.
  Acetyl-CoA => Malonyl-CoA. ATP + Acetyl-CoA + HCO3- <=> ADP + Orthophosphate + Malonyl-CoA (R00742, EC 6.4.1.2). Catalysed by acetyl-CoA carboxylase, biotin carboxylase subunit: ABLAC_15510; acetyl-CoA carboxylase carboxyl transferase subunit alpha: ABLAC_31770; acetyl-CoA carboxylase carboxyl transferase subunit beta: ABLAC_06150; acetyl-CoA carboxylase biotin carboxyl carrier protein: ABLAC_15520; acetyl-CoA/propionyl-CoA/long-chain acyl-CoA carboxylase, biotin carboxylase, biotin carboxyl carrier protein: ABLAC_21050.
  (S)-Methylmalonate semialdehyde => Propanoyl-CoA. (S)-Methylmalonate semialdehyde + CoA + NAD+ <=> Propanoyl-CoA + CO2 + NADH + H+ (R00935, EC 1.2.1.27). Catalysed by malonate-semialdehyde dehydrogenase (acetylating) / methylmalonate-semialdehyde dehydrogenase: ABLAC_36500, ABLAC_12660.
  Succinate <=> Succinyl-CoA. ATP + Succinate + CoA <=> ADP + Orthophosphate + Succinyl-CoA (R00405, EC 6.2.1.5). Catalysed by succinyl-CoA synthetase alpha subunit: ABLAC_07930; succinyl-CoA synthetase beta subunit: ABLAC_07920.
  Methylglyoxal => Hydroxyacetone. Methylglyoxal + NADPH + H+ <=> Hydroxyacetone + NADP+ (R02528, EC 1.1.1.-). Catalysed by NADP-dependent alcohol dehydrogenase: ABLAC_32400.

The pathway described above: Propanoate metabolism - Acinetobacter baumannii LAC-4
KEGG pathway abal00640
Class: Metabolism > Carbohydrate metabolism

## Modules complete in this genome
  Methylcitrate cycle (M00982)
